A KEGG organism pathway
Organism: Serratia sp. SCBI (Prokaryotes > Bacteria > Enterobacteria > Serratia)
The steps and any description are KEGG's general ones. This genome's genes are matched to them by orthology.
Only part of this genome's gene assignments is listed here.

[Reaction sequence 1]
Step 1: Pyruvate => (S)-2-Acetolactate. (S)-2-Acetolactate + CO2 <=> 2 Pyruvate (R00226, EC 2.2.1.6). Catalysed by acetolactate synthase I/II/III large subunit: SERRSCBI_03295, SERRSCBI_03370, SERRSCBI_17225, SERRSCBI_19765, SERRSCBI_22735; acetolactate synthase I/III small subunit: SERRSCBI_03290, ilvH (SERRSCBI_03375); acetolactate synthase II small subunit: ilvM (SERRSCBI_22730).
Step 2: (S)-2-Acetolactate <=> 3-Hydroxy-3-methyl-2-oxobutanoic acid (R05071, EC 1.1.1.86). Catalysed by ketol-acid reductoisomerase: SERRSCBI_22695.
Step 3: 3-Hydroxy-3-methyl-2-oxobutanoic acid <=> (R)-2,3-Dihydroxy-3-methylbutanoate. (R)-2,3-Dihydroxy-3-methylbutanoate + NADP+ <=> 3-Hydroxy-3-methyl-2-oxobutanoic acid + NADPH + H+ (R04440, EC 1.1.1.86). Catalysed by ketol-acid reductoisomerase: SERRSCBI_22695.
- Alternative to steps 2-3: (S)-2-Acetolactate => (R)-2,3-Dihydroxy-3-methylbutanoate. (R)-2,3-Dihydroxy-3-methylbutanoate + NADP+ <=> (S)-2-Acetolactate + NADPH + H+ (R04439, EC 1.1.1.86). Catalysed by ketol-acid reductoisomerase: SERRSCBI_22695.
Step 4: (R)-2,3-Dihydroxy-3-methylbutanoate => 3-Methyl-2-oxobutanoic acid. (R)-2,3-Dihydroxy-3-methylbutanoate <=> 3-Methyl-2-oxobutanoic acid + H2O (R04441, EC 4.2.1.9). Catalysed by dihydroxy-acid dehydratase: SERRSCBI_22720.
Step 5: 3-Methyl-2-oxobutanoic acid => L-Valine. L-Valine + 2-Oxoglutarate <=> 3-Methyl-2-oxobutanoic acid + L-Glutamate (R01214, EC 2.6.1.42). Catalysed by branched-chain amino acid aminotransferase: SERRSCBI_22725.
Step 6: New starting compound: 2-Oxobutanoate => (S)-2-Aceto-2-hydroxybutanoate. Pyruvate + 2-Oxobutanoate <=> (S)-2-Aceto-2-hydroxybutanoate + CO2 (R08648, EC 2.2.1.6). Catalysed by acetolactate synthase I/II/III large subunit: SERRSCBI_03295, SERRSCBI_03370, SERRSCBI_17225, SERRSCBI_19765, SERRSCBI_22735; acetolactate synthase I/III small subunit: SERRSCBI_03290, ilvH; acetolactate synthase II small subunit: ilvM.
Step 7: (S)-2-Aceto-2-hydroxybutanoate <=> (R)-3-Hydroxy-3-methyl-2-oxopentanoate (R05069, EC 1.1.1.86). Catalysed by ketol-acid reductoisomerase: SERRSCBI_22695.
Step 8: (R)-3-Hydroxy-3-methyl-2-oxopentanoate <=> (R)-2,3-Dihydroxy-3-methylpentanoate. (R)-2,3-Dihydroxy-3-methylpentanoate + NADP+ <=> (R)-3-Hydroxy-3-methyl-2-oxopentanoate + NADPH + H+ (R05068, EC 1.1.1.86). Catalysed by ketol-acid reductoisomerase: SERRSCBI_22695.
Step 9: (R)-2,3-Dihydroxy-3-methylpentanoate => (S)-3-Methyl-2-oxopentanoic acid. (R)-2,3-Dihydroxy-3-methylpentanoate <=> (S)-3-Methyl-2-oxopentanoic acid + H2O (R05070, EC 4.2.1.9). Catalysed by dihydroxy-acid dehydratase: SERRSCBI_22720.
Step 10: (S)-3-Methyl-2-oxopentanoic acid => L-Isoleucine. L-Isoleucine + 2-Oxoglutarate <=> (S)-3-Methyl-2-oxopentanoic acid + L-Glutamate (R02199, EC 2.6.1.42). Catalysed by branched-chain amino acid aminotransferase: SERRSCBI_22725.

[Reaction sequence 2]
Step 1: 3-Methyl-2-oxobutanoic acid + Acetyl-CoA => alpha-Isopropylmalate. alpha-Isopropylmalate + CoA <=> Acetyl-CoA + 3-Methyl-2-oxobutanoic acid + H2O (R01213, EC 2.3.3.13). Catalysed by 2-isopropylmalate synthase: SERRSCBI_03355, SERRSCBI_08800.
Step 2: alpha-Isopropylmalate <=> (2R,3S)-3-Isopropylmalate. alpha-Isopropylmalate <=> 2-Isopropylmaleate + H2O (R03968, EC 4.2.1.33). Catalysed by 3-isopropylmalate/(R)-2-methylmalate dehydratase large subunit: SERRSCBI_03345; 3-isopropylmalate/(R)-2-methylmalate dehydratase small subunit: leuD (SERRSCBI_03340). Then: (2R,3S)-3-Isopropylmalate <=> 2-Isopropylmaleate + H2O (R04001, EC 4.2.1.33). Catalysed by 3-isopropylmalate/(R)-2-methylmalate dehydratase large subunit: SERRSCBI_03345; 3-isopropylmalate/(R)-2-methylmalate dehydratase small subunit: leuD.
Step 3: (2R,3S)-3-Isopropylmalate => 4-Methyl-2-oxopentanoate. (2R,3S)-3-Isopropylmalate + NAD+ <=> (2S)-2-Isopropyl-3-oxosuccinate + NADH + H+ (R04426, EC 1.1.1.85). Catalysed by 3-isopropylmalate dehydrogenase: SERRSCBI_03350. Then: 4-Methyl-2-oxopentanoate + CO2 <=> (2S)-2-Isopropyl-3-oxosuccinate (R01652). Non-enzymatic.

[Reaction sequence 3 (genes listed for only part of it)]
Step 1: Pyruvate => (R)-2-Methylmalate. Reaction R07399.
Step 2: (R)-2-Methylmalate => 2-Methylmaleate. (R)-2-Methylmalate <=> 2-Methylmaleate + H2O (R03896, EC 4.2.1.35). Catalysed by 3-isopropylmalate/(R)-2-methylmalate dehydratase large subunit: SERRSCBI_03345; 3-isopropylmalate/(R)-2-methylmalate dehydratase small subunit: leuD.
Step 3: 2-Methylmaleate => D-erythro-3-Methylmalate. 2-Methylmaleate + H2O <=> D-erythro-3-Methylmalate (R03898, EC 4.2.1.35). Catalysed by 3-isopropylmalate/(R)-2-methylmalate dehydratase large subunit: SERRSCBI_03345; 3-isopropylmalate/(R)-2-methylmalate dehydratase small subunit: leuD.
Step 4: D-erythro-3-Methylmalate => 2-Oxobutanoate. 2-Oxobutanoate + CO2 + NADH + H+ <=> D-erythro-3-Methylmalate + NAD+ (R00994, EC 1.1.1.85). Catalysed by 3-isopropylmalate dehydrogenase: SERRSCBI_03350.

[Further reactions]
- L-Threonine => 2-Oxobutanoate. L-Threonine <=> 2-Oxobutanoate + Ammonia (R00996, EC 4.3.1.19). Catalysed by threonine dehydratase: SERRSCBI_00190, SERRSCBI_22715.
- 3-Methyl-2-oxobutanoic acid <=> L-Valine. L-Valine + Pyruvate <=> 3-Methyl-2-oxobutanoic acid + L-Alanine (R01215, EC 2.6.1.66). Catalysed by valine--pyruvate aminotransferase: avtA (SERRSCBI_00230); alanine-synthesizing transaminase: SERRSCBI_16575.
- L-Leucine <=> 4-Methyl-2-oxopentanoate. L-Leucine + 2-Oxoglutarate <=> 4-Methyl-2-oxopentanoate + L-Glutamate (R01090, EC 2.6.1.42). Catalysed by branched-chain amino acid aminotransferase: SERRSCBI_22725.

Name of this pathway: Valine, leucine and isoleucine biosynthesis - Serratia sp. SCBI
KEGG pathway sers00290
Class: Metabolism > Amino acid metabolism

[Modules complete in this genome]
- Valine/isoleucine biosynthesis, pyruvate => valine / 2-oxobutanoate => isoleucine (M00019)
- Isoleucine biosynthesis, threonine => 2-oxobutanoate => isoleucine (M00570)
- Leucine biosynthesis, 2-oxoisovalerate => 2-oxoisocaproate (M00432)
